blankName (saracardoso/Metabolic_Models): Glucocorticoid biosynthesis
Organism: Homo sapiens
11 reactions and 8 genes.

1. MAR01979, EC 1.1.1.145
   NAD+ + pregnenolone -> H+ + NADH + pregn-5-ene-3,20-dione  (cytosol)
   Genes: HSD3B1 or HSD3B2
   Evidence: PMID 2243100, 2770297, 1944309, 12832414 Closed in the default model.

2. MAR01980, EC 5.3.3.1
   pregn-5-ene-3,20-dione -> progesterone  (cytosol)
   Genes: HSD3B1 or HSD3B2
   Evidence: PMID 2243100, 2770297, 1944309, 12832414 Closed in the default model.

3. MAR01981, EC 1.14.99.9
   H+ + NADPH + O2 + progesterone -> 17alpha-hydroxyprogesterone + H2O + NADP+  (cytosol)
   Genes: CYP17A1
   Evidence: PMID 10406467 Closed in the default model.

4. MAR01985, EC 1.14.99.-
   17alpha-hydroxyprogesterone + NADPH + O2 -> 4-androstene-3,17-dione + acetate + H2O + NADP+  (cytosol)
   Genes: CYP17A1 or BCO2
   Evidence: PMID 7578007, 10049998, 10049998, 7578007 Closed in the default model.

5. MAR01988, EC 1.14.99.10
   17alpha-hydroxyprogesterone + H+ + NADPH + O2 -> 11-deoxycortisol + H2O + NADP+  (cytosol)
   Genes: CYP21A2
   Evidence: PMID 3487786, 3038528 Closed in the default model.

6. MAR01987, EC 1.14.99.-
   17alpha-hydroxyprogesterone + NADPH + O2 <-> 4-androstene-3,17-dione + acetate + H2O + NADP+  (endoplasmic reticulum)
   Genes: CYP17A1 or BCO2
   Evidence: PMID 7578007, 10049998, 10049998, 7578007

7. MAR01995, EC 1.14.15.4
   11-deoxycortisol + H+ + NADPH + O2 -> cortisol + H2O + NADP+  (mitochondria)
   Genes: CYP11B1 or CYP11B2
   Evidence: PMID 2592361, 1741400, 9536209 Closed in the default model.

8. MAR02000, EC 1.14.15.4, 1.14.99.-
   cortisol + H+ + 2 NADPH + O2 -> 11beta-hydroxyandrost-4-ene-3,17-dione + acetate + 2 H2O + 2 NADP+  (mitochondria)
   Genes: CYP17A1 or CYP11B1 or CYP11B2 or BCO2
   Evidence: PMID 10049998

9. MAR01996, EC 1.1.1.146
   cortisol + NADP+ -> cortisone + H+ + NADPH  (cytosol)
   Genes: HSD11B1
   Evidence: PMID 1885595

10. MAR01999, EC 1.14.15.4, 1.14.99.9
   cortisol + H+ + 2 NADPH + O2 -> 11beta-hydroxyandrost-4-ene-3,17-dione + acetate + 2 H2O + 2 NADP+  (cytosol)
   Genes: CYP17A1 or CYP11B1 or CYP11B2 or BCO2
   Evidence: PMID 10049998

11. MAR02001, EC 1.14.15.4, 1.14.99.-
   cortisol + H+ + 2 NADPH + O2 -> 11beta-hydroxyandrost-4-ene-3,17-dione + acetate + 2 H2O + 2 NADP+  (endoplasmic reticulum)
   Genes: CYP17A1 or CYP11B1 or CYP11B2 or BCO2
   Evidence: PMID 10049998